Tryptophan metabolism in Parabacteroides merdae CL09T00C40
Subsystem of AGORA2 Parabacteroides merdae CL09T00C40, a genome-scale metabolic model of Parabacteroides merdae CL09T00C40, version 2.01. It holds 8 reactions and 7 genes.
Reactions are grouped by the subsystem they have in other AGORA2 strains.

reaction | equation | compartment | EC | gene rule | PMID
ANS: anthranilate synthase | chorismate + L-glutamine => anthranilate + L-glutamate + H+ + Pyruvate | cytoplasm | 4.1.3.27 | HMPREF1078_RS00140 and HMPREF1078_RS00145 | -
ANPRT: anthranilate phosphoribosyltransferase | anthranilate + 5-Phospho-alpha-D-ribose 1-diphosphate => Diphosphate + N-(5-Phospho-D-ribosyl)anthranilate | cytoplasm | 2.4.2.18 | HMPREF1078_RS00135 | -
PRAI: phosphoribosylanthranilate isomerase | N-(5-Phospho-D-ribosyl)anthranilate <=> 1-(2-Carboxyphenylamino)-1-deoxy-D-ribulose 5-phosphate | cytoplasm | 5.3.1.24 | HMPREF1078_RS00125 | -
IGPS: indole-3-glycerol-phosphate synthase | 1-(2-Carboxyphenylamino)-1-deoxy-D-ribulose 5-phosphate + H+ => C-(3-Indolyl)-glycerol 3-phosphate + CO2 + H2O | cytoplasm | 4.1.1.48 | HMPREF1078_RS00130 | -
TRPS1: tryptophan synthase (indoleglycerol phosphate) | C-(3-Indolyl)-glycerol 3-phosphate + L-serine => Glyceraldehyde 3-phosphate + H2O + L-tryptophan | cytoplasm | 4.2.1.20 | HMPREF1078_RS00150 and HMPREF1078_RS00120 | -
TRPS3r: (1S,2R)-1-C-(indol-3-yl)glycerol 3-phosphate | C-(3-Indolyl)-glycerol 3-phosphate <=> Glyceraldehyde 3-phosphate + Indole | cytoplasm | 4.2.1.20 | HMPREF1078_RS00150 and HMPREF1078_RS00120 | -
TRPS2: tryptophan synthase (indole) | Indole + L-serine => H2O + L-tryptophan | cytoplasm | 4.2.1.122, 4.2.1.20 | HMPREF1078_RS00120 and HMPREF1078_RS00150 | -
ANS2: anthranilate synthase 2 | chorismate + Ammonium => anthranilate + H2O + H+ + Pyruvate | cytoplasm | 4.1.3.27 | HMPREF1078_RS00140 and HMPREF1078_RS00145 | -